One subsystem of blankName (saracardoso/Metabolic_Models), a genome-scale metabolic model of Homo sapiens: 59 reactions and 22 genes.

1. MAR07335, EC 2.4.99.6
   CMP-N-acetylneuraminate + l2fn2m2masn → CMP + H+ + keratan sulfate I biosynthesis, precursor 1  (Golgi apparatus)
   Genes: ST3GAL4 or ST3GAL3
   MetaNetX MNXR104124

2. MAR07336
   keratan sulfate I biosynthesis, precursor 1 + UDP-N-acetylglucosamine → H+ + keratan sulfate I biosynthesis, precursor 2 + UDP  (Golgi apparatus)
   Genes: B3GNT7 or B3GNT2 or B4GAT1 or QTGAL or B3GNT4 or B3GNT8 or B3GNT3
   MetaNetX MNXR95518

3. MAR07337
   keratan sulfate I biosynthesis, precursor 2 + UDP-galactose → H+ + keratan sulfate I biosynthesis, precursor 3 + UDP  (Golgi apparatus)
   Genes: B4GALT1 or B4GALT2 or B4GALT5 or B4GALT3
   MetaNetX MNXR99818

4. MAR07338
   keratan sulfate I biosynthesis, precursor 3 + UDP-N-acetylglucosamine → H+ + keratan sulfate I biosynthesis, precursor 4 + UDP  (Golgi apparatus)
   Genes: B3GNT7 or B3GNT2 or B4GAT1 or QTGAL or B3GNT4 or B3GNT8 or B3GNT3
   MetaNetX MNXR95519

5. MAR07339, EC 2.8.2.-
   keratan sulfate I biosynthesis, precursor 4 + PAPS → H+ + keratan sulfate I biosynthesis, precursor 5 + PAP  (Golgi apparatus)
   Genes: CHST5 or CHST4 or CHST2 or CHST6
   MetaNetX MNXR104203

6. MAR07340
   keratan sulfate I biosynthesis, precursor 5 + UDP-galactose → H+ + keratan sulfate I biosynthesis, precursor 6 + UDP  (Golgi apparatus)
   Genes: B4GALT1 or B4GALT2 or B4GALT5 or B4GALT3
   MetaNetX MNXR99819

7. MAR07341
   keratan sulfate I biosynthesis, precursor 6 + UDP-N-acetylglucosamine → H+ + keratan sulfate I biosynthesis, precursor 7 + UDP  (Golgi apparatus)
   Genes: B3GNT7 or B3GNT2 or B4GAT1 or QTGAL or B3GNT4 or B3GNT8 or B3GNT3
   MetaNetX MNXR95520

8. MAR07342, EC 2.8.2.-
   keratan sulfate I biosynthesis, precursor 7 + PAPS → H+ + keratan sulfate I biosynthesis, precursor 8 + PAP  (Golgi apparatus)
   Genes: CHST5 or CHST4 or CHST2 or CHST6
   MetaNetX MNXR104204

9. MAR07343
   keratan sulfate I biosynthesis, precursor 8 + UDP-galactose → H+ + keratan sulfate I biosynthesis, precursor 9 + UDP  (Golgi apparatus)
   Genes: B4GALT1 or B4GALT2 or B4GALT5 or B4GALT3
   MetaNetX MNXR99820

10. MAR07344
   keratan sulfate I biosynthesis, precursor 9 + UDP-N-acetylglucosamine → H+ + keratan sulfate I biosynthesis, precursor 10 + UDP  (Golgi apparatus)
   Genes: B3GNT7 or B3GNT2 or B4GAT1 or QTGAL or B3GNT4 or B3GNT8 or B3GNT3
   MetaNetX MNXR95521

11. MAR07345, EC 2.8.2.-
   keratan sulfate I biosynthesis, precursor 10 + PAPS → H+ + keratan sulfate I biosynthesis, precursor 11 + PAP  (Golgi apparatus)
   Genes: CHST5 or CHST4 or CHST2 or CHST6
   MetaNetX MNXR104205

12. MAR07346
   keratan sulfate I biosynthesis, precursor 11 + UDP-galactose → H+ + keratan sulfate I biosynthesis, precursor 12 + UDP  (Golgi apparatus)
   Genes: B4GALT1 or B4GALT2 or B4GALT5 or B4GALT3
   MetaNetX MNXR99821

13. MAR07347
   keratan sulfate I biosynthesis, precursor 12 + UDP-N-acetylglucosamine → H+ + keratan sulfate I biosynthesis, precursor 13 + UDP  (Golgi apparatus)
   Genes: B3GNT7 or B3GNT2 or B4GAT1 or QTGAL or B3GNT4 or B3GNT8 or B3GNT3
   MetaNetX MNXR95522

14. MAR07348, EC 2.8.2.-
   keratan sulfate I biosynthesis, precursor 13 + PAPS → H+ + keratan sulfate I biosynthesis, precursor 14 + PAP  (Golgi apparatus)
   Genes: CHST5 or CHST4 or CHST2 or CHST6
   MetaNetX MNXR104206

15. MAR07349
   keratan sulfate I biosynthesis, precursor 14 + UDP-galactose → H+ + keratan sulfate I biosynthesis, precursor 15 + UDP  (Golgi apparatus)
   Genes: B4GALT1 or B4GALT2 or B4GALT5 or B4GALT3
   MetaNetX MNXR99802

16. MAR07350
   keratan sulfate I biosynthesis, precursor 15 + UDP-N-acetylglucosamine → H+ + keratan sulfate I biosynthesis, precursor 16 + UDP  (Golgi apparatus)
   Genes: B3GNT7 or B3GNT2 or B4GAT1 or QTGAL or B3GNT4 or B3GNT8 or B3GNT3
   MetaNetX MNXR95523

17. MAR07351, EC 2.8.2.-
   keratan sulfate I biosynthesis, precursor 16 + PAPS → H+ + keratan sulfate I biosynthesis, precursor 17 + PAP  (Golgi apparatus)
   Genes: CHST5 or CHST4 or CHST2 or CHST6
   MetaNetX MNXR104207

18. MAR07352
   keratan sulfate I biosynthesis, precursor 17 + UDP-galactose → H+ + keratan sulfate I biosynthesis, precursor 18 + UDP  (Golgi apparatus)
   Genes: B4GALT1 or B4GALT2 or B4GALT5 or B4GALT3
   MetaNetX MNXR99803

19. MAR07353
   keratan sulfate I biosynthesis, precursor 18 + UDP-N-acetylglucosamine → H+ + keratan sulfate I biosynthesis, precursor 19 + UDP  (Golgi apparatus)
   Genes: B3GNT7 or B3GNT2 or B4GAT1 or QTGAL or B3GNT4 or B3GNT8 or B3GNT3
   MetaNetX MNXR95506

20. MAR07354, EC 2.8.2.-
   keratan sulfate I biosynthesis, precursor 19 + PAPS → H+ + keratan sulfate I biosynthesis, precursor 20 + PAP  (Golgi apparatus)
   Genes: CHST5 or CHST4 or CHST2 or CHST6
   MetaNetX MNXR104208

21. MAR07355
   keratan sulfate I biosynthesis, precursor 20 + UDP-galactose → H+ + keratan sulfate I biosynthesis, precursor 21 + UDP  (Golgi apparatus)
   Genes: B4GALT1 or B4GALT2 or B4GALT5 or B4GALT3
   MetaNetX MNXR99804

22. MAR07356
   keratan sulfate I biosynthesis, precursor 21 + UDP-N-acetylglucosamine → H+ + keratan sulfate I biosynthesis, precursor 22 + UDP  (Golgi apparatus)
   Genes: B3GNT7 or B3GNT2 or B4GAT1 or QTGAL or B3GNT4 or B3GNT8 or B3GNT3
   MetaNetX MNXR95507

23. MAR07357, EC 2.8.2.-
   keratan sulfate I biosynthesis, precursor 22 + PAPS → H+ + keratan sulfate I biosynthesis, precursor 23 + PAP  (Golgi apparatus)
   Genes: CHST5 or CHST4 or CHST2 or CHST6
   MetaNetX MNXR104184

24. MAR07358
   keratan sulfate I biosynthesis, precursor 23 + UDP-galactose → H+ + keratan sulfate I biosynthesis, precursor 24 + UDP  (Golgi apparatus)
   Genes: B4GALT1 or B4GALT2 or B4GALT5 or B4GALT3
   MetaNetX MNXR99805

25. MAR07359
   keratan sulfate I biosynthesis, precursor 24 + UDP-N-acetylglucosamine → H+ + keratan sulfate I biosynthesis, precursor 25 + UDP  (Golgi apparatus)
   Genes: B3GNT7 or B3GNT2 or B4GAT1 or QTGAL or B3GNT4 or B3GNT8 or B3GNT3
   MetaNetX MNXR95508

26. MAR07360, EC 2.8.2.-
   keratan sulfate I biosynthesis, precursor 25 + PAPS → H+ + keratan sulfate I biosynthesis, precursor 26 + PAP  (Golgi apparatus)
   Genes: CHST5 or CHST4 or CHST2 or CHST6
   MetaNetX MNXR104185

27. MAR07361
   keratan sulfate I biosynthesis, precursor 26 + UDP-galactose → H+ + keratan sulfate I biosynthesis, precursor 27 + UDP  (Golgi apparatus)
   Genes: B4GALT1 or B4GALT2 or B4GALT5 or B4GALT3
   MetaNetX MNXR99806

28. MAR07362
   keratan sulfate I biosynthesis, precursor 27 + UDP-N-acetylglucosamine → H+ + keratan sulfate I biosynthesis, precursor 28 + UDP  (Golgi apparatus)
   Genes: B3GNT7 or B3GNT2 or B4GAT1 or QTGAL or B3GNT4 or B3GNT8 or B3GNT3
   MetaNetX MNXR95509

29. MAR07363, EC 2.8.2.-
   keratan sulfate I biosynthesis, precursor 28 + PAPS → H+ + keratan sulfate I biosynthesis, precursor 29 + PAP  (Golgi apparatus)
   Genes: CHST5 or CHST4 or CHST2 or CHST6
   MetaNetX MNXR104186

30. MAR07364
   keratan sulfate I biosynthesis, precursor 29 + UDP-galactose → H+ + keratan sulfate I biosynthesis, precursor 30 + UDP  (Golgi apparatus)
   Genes: B4GALT1 or B4GALT2 or B4GALT5 or B4GALT3
   MetaNetX MNXR99807

31. MAR07365
   keratan sulfate I biosynthesis, precursor 30 + UDP-N-acetylglucosamine → H+ + keratan sulfate I biosynthesis, precursor 31 + UDP  (Golgi apparatus)
   Genes: B3GNT7 or B3GNT2 or B4GAT1 or QTGAL or B3GNT4 or B3GNT8 or B3GNT3
   MetaNetX MNXR95510

32. MAR07366, EC 2.8.2.-
   keratan sulfate I biosynthesis, precursor 31 + PAPS → H+ + keratan sulfate I biosynthesis, precursor 32 + PAP  (Golgi apparatus)
   Genes: CHST5 or CHST4 or CHST2 or CHST6
   MetaNetX MNXR104187

33. MAR07367
   keratan sulfate I biosynthesis, precursor 32 + UDP-galactose → H+ + keratan sulfate I biosynthesis, precursor 33 + UDP  (Golgi apparatus)
   Genes: B4GALT1 or B4GALT2 or B4GALT5 or B4GALT3
   MetaNetX MNXR99808

34. MAR07368
   keratan sulfate I biosynthesis, precursor 33 + UDP-N-acetylglucosamine → H+ + keratan sulfate I biosynthesis, precursor 34 + UDP  (Golgi apparatus)
   Genes: B3GNT7 or B3GNT2 or B4GAT1 or QTGAL or B3GNT4 or B3GNT8 or B3GNT3
   MetaNetX MNXR95511

35. MAR07369, EC 2.8.2.-
   keratan sulfate I biosynthesis, precursor 34 + PAPS → H+ + keratan sulfate I biosynthesis, precursor 35 + PAP  (Golgi apparatus)
   Genes: CHST5 or CHST4 or CHST2 or CHST6
   MetaNetX MNXR104188

36. MAR07370
   keratan sulfate I biosynthesis, precursor 35 + UDP-galactose → H+ + keratan sulfate I biosynthesis, precursor 36 + UDP  (Golgi apparatus)
   Genes: B4GALT1 or B4GALT2 or B4GALT5 or B4GALT3
   MetaNetX MNXR99809

37. MAR07371, EC 2.8.2.17, 2.8.2.21
   keratan sulfate I biosynthesis, precursor 36 + PAPS → H+ + keratan sulfate I + PAP  (Golgi apparatus)
   Genes: CHST3 or CHST7 or CHST1
   MetaNetX MNXR104189

38. MAR07442, EC 2.4.99.4
   CMP-N-acetylneuraminate + core 2 → CMP + H+ + keratan sulfate II biosynthesis, precursor 1  (Golgi apparatus)
   Genes: ST3GAL1 or ST3GAL4 or ST3GAL2
   MetaNetX MNXR104123

39. MAR07443
   keratan sulfate II biosynthesis, precursor 1 + UDP-galactose → H+ + keratan sulfate II biosynthesis, precursor 2 + UDP  (Golgi apparatus)
   Genes: B4GALT1 or B4GALT2 or B4GALT5 or B4GALT3
   MetaNetX MNXR99814

40. MAR07444
   keratan sulfate II biosynthesis, precursor 2 + UDP-N-acetylglucosamine → H+ + keratan sulfate II biosynthesis, precursor 3 + UDP  (Golgi apparatus)
   Genes: B3GNT7 or B3GNT2 or B4GAT1 or QTGAL or B3GNT4 or B3GNT8 or B3GNT3
   MetaNetX MNXR95515

41. MAR07445
   keratan sulfate II biosynthesis, precursor 3 + UDP-galactose → H+ + keratan sulfate II biosynthesis, precursor 4 + UDP  (Golgi apparatus)
   Genes: B4GALT1 or B4GALT2 or B4GALT5 or B4GALT3
   MetaNetX MNXR99815

42. MAR07446
   keratan sulfate II biosynthesis, precursor 4 + UDP-N-acetylglucosamine → H+ + keratan sulfate II biosynthesis, precursor 5 + UDP  (Golgi apparatus)
   Genes: B3GNT7 or B3GNT2 or B4GAT1 or QTGAL or B3GNT4 or B3GNT8 or B3GNT3
   MetaNetX MNXR95516

43. MAR07447, EC 2.8.2.-
   keratan sulfate II biosynthesis, precursor 5 + PAPS → H+ + keratan sulfate II biosynthesis, precursor 6 + PAP  (Golgi apparatus)
   Genes: CHST5 or CHST4 or CHST2 or CHST6
   MetaNetX MNXR104194

44. MAR07448
   keratan sulfate II biosynthesis, precursor 6 + UDP-galactose → H+ + keratan sulfate II biosynthesis, precursor 7 + UDP  (Golgi apparatus)
   Genes: B4GALT1 or B4GALT2 or B4GALT5 or B4GALT3
   MetaNetX MNXR99816

45. MAR07449
   keratan sulfate II biosynthesis, precursor 7 + UDP-N-acetylglucosamine → H+ + keratan sulfate II biosynthesis, precursor 8 + UDP  (Golgi apparatus)
   Genes: B3GNT7 or B3GNT2 or B4GAT1 or QTGAL or B3GNT4 or B3GNT8 or B3GNT3
   MetaNetX MNXR95517

46. MAR07450, EC 2.8.2.-
   keratan sulfate II biosynthesis, precursor 8 + PAPS → H+ + keratan sulfate II biosynthesis, precursor 9 + PAP  (Golgi apparatus)
   Genes: CHST5 or CHST4 or CHST2 or CHST6
   MetaNetX MNXR104201

47. MAR07451
   keratan sulfate II biosynthesis, precursor 9 + UDP-galactose → H+ + keratan sulfate II biosynthesis, precursor 10 + UDP  (Golgi apparatus)
   Genes: B4GALT1 or B4GALT2 or B4GALT5 or B4GALT3
   MetaNetX MNXR99817

48. MAR07452, EC 2.8.2.17, 2.8.2.21
   keratan sulfate II biosynthesis, precursor 10 + PAPS → H+ + keratan sulfate II (core 2-linked) + PAP  (Golgi apparatus)
   Genes: CHST3 or CHST7 or CHST1
   MetaNetX MNXR104202

49. MAR07471
   core 4 + 2 UDP-galactose → 2 H+ + keratan sulfate II (core 4-linked), biosynthesis, precursor 1 + 2 UDP  (Golgi apparatus)
   Genes: B4GALT1 or B4GALT2 or B4GALT5 or B4GALT3
   MetaNetX MNXR99810

50. MAR07472, EC 2.4.99.4
   CMP-N-acetylneuraminate + keratan sulfate II (core 4-linked), biosynthesis, precursor 1 → CMP + H+ + keratan sulfate II (core 4-linked), biosynthesis, precursor 2  (Golgi apparatus)
   Genes: ST3GAL1 or ST3GAL4 or ST3GAL2
   MetaNetX MNXR104125

51. MAR07473
   keratan sulfate II (core 4-linked), biosynthesis, precursor 2 + UDP-N-acetylglucosamine → H+ + keratan sulfate II (core 4-linked), biosynthesis, precursor 3 + UDP  (Golgi apparatus)
   Genes: B3GNT7 or B3GNT2 or B4GAT1 or QTGAL or B3GNT4 or B3GNT8 or B3GNT3
   MetaNetX MNXR95512

52. MAR07474
   keratan sulfate II (core 4-linked), biosynthesis, precursor 3 + UDP-galactose → H+ + keratan sulfate II (core 4-linked), biosynthesis, precursor 4 + UDP  (Golgi apparatus)
   Genes: B4GALT1 or B4GALT2 or B4GALT5 or B4GALT3
   MetaNetX MNXR99811

53. MAR07475
   keratan sulfate II (core 4-linked), biosynthesis, precursor 4 + UDP-N-acetylglucosamine → H+ + keratan sulfate II (core 4-linked), biosynthesis, precursor 5 + UDP  (Golgi apparatus)
   Genes: B3GNT7 or B3GNT2 or B4GAT1 or QTGAL or B3GNT4 or B3GNT8 or B3GNT3
   MetaNetX MNXR95513

54. MAR07476, EC 2.8.2.-
   keratan sulfate II (core 4-linked), biosynthesis, precursor 5 + PAPS → H+ + keratan sulfate II (core 4-linked), biosynthesis, precursor 6 + PAP  (Golgi apparatus)
   Genes: CHST5 or CHST4 or CHST2 or CHST6
   MetaNetX MNXR104190

55. MAR07477
   keratan sulfate II (core 4-linked), biosynthesis, precursor 6 + UDP-galactose → H+ + keratan sulfate II (core 4-linked), biosynthesis, precursor 7 + UDP  (Golgi apparatus)
   Genes: B4GALT1 or B4GALT2 or B4GALT5 or B4GALT3
   MetaNetX MNXR99812

56. MAR07478
   keratan sulfate II (core 4-linked), biosynthesis, precursor 7 + UDP-N-acetylglucosamine → H+ + keratan sulfate II (core 4-linked), biosynthesis, precursor 8 + UDP  (Golgi apparatus)
   Genes: B3GNT7 or B3GNT2 or B4GAT1 or QTGAL or B3GNT4 or B3GNT8 or B3GNT3
   MetaNetX MNXR95514

57. MAR07479, EC 2.8.2.-
   keratan sulfate II (core 4-linked), biosynthesis, precursor 8 + PAPS → H+ + keratan sulfate II (core 4-linked), biosynthesis, precursor 9 + PAP  (Golgi apparatus)
   Genes: CHST5 or CHST4 or CHST2 or CHST6
   MetaNetX MNXR104191

58. MAR07480
   keratan sulfate II (core 4-linked), biosynthesis, precursor 9 + UDP-galactose → H+ + keratan sulfate II (core 4-linked), biosynthesis, precursor 10 + UDP  (Golgi apparatus)
   Genes: B4GALT1 or B4GALT2 or B4GALT5 or B4GALT3
   MetaNetX MNXR99813

59. MAR07481, EC 2.8.2.17, 2.8.2.21
   keratan sulfate II (core 4-linked), biosynthesis, precursor 10 + PAPS → H+ + keratan sulfate II (core 4-linked) + PAP  (Golgi apparatus)
   Genes: CHST3 or CHST7 or CHST1
   MetaNetX MNXR104192

Genes: ST3GAL4, ST3GAL3, B3GNT7, B3GNT2, B4GAT1, QTGAL, B3GNT4, B3GNT8, B3GNT3, B4GALT1, B4GALT2, B4GALT5, B4GALT3, CHST5, CHST4, CHST2, CHST6, CHST3, CHST7, CHST1, ST3GAL1, ST3GAL2

Subsystem: Keratan sulfate biosynthesis